One subsystem of Model Exported from COBRA Toolbox (hongzhonglu/yeast_GEM_multi_omics_analysis), a genome-scale metabolic model of Saccharomyces cerevisiae S288C: 11 reactions and 8 genes.

- ATP + PRPP → 5-phosphoribosyl-ATP + diphosphate in the cytoplasm. ATP phosphoribosyltransferase, encoded by HIS1 [YER055C].
- 5-phosphoribosyl-ATP + H2O → 1-(5-phosphoribosyl)-5'-AMP + diphosphate + H+ in the cytoplasm. phosphoribosyl-ATP pyrophosphatase, encoded by HIS4 [YCL030C].
- 1-(5-phosphoribosyl)-5'-AMP + H2O → 1-(5-phospho-D-ribosyl)-5-[(5-phospho-D-ribosylamino)methylideneamino]imidazole-4-carboxamide in the cytoplasm. phosphoribosyl-AMP cyclohydrolase, encoded by HIS4 [YCL030C].
- 1-(5-phospho-D-ribosyl)-5-[(5-phospho-D-ribosylamino)methylideneamino]imidazole-4-carboxamide → 5-[(5-phospho-1-deoxy-D-ribulos-1-ylamino)methylideneamino]-1-(5-phospho-D-ribosyl)imidazole-4-carboxamide in the cytoplasm. 1-(5-phosphoribosyl)-5-[(5-phosphoribosylamino)methylideneamino)imidazole-4-carboxamide isomerase, encoded by HIS6 [YIL020C].
- 5-[(5-phospho-1-deoxy-D-ribulos-1-ylamino)methylideneamino]-1-(5-phospho-D-ribosyl)imidazole-4-carboxamide + L-glutamine → AICAR + D-erythro-1-(imidazol-4-yl)glycerol 3-phosphate + H+ + L-glutamate in the cytoplasm. Imidazole-glycerol-3-phosphate synthase, encoded by HIS7 [YBR248C].
- D-erythro-1-(imidazol-4-yl)glycerol 3-phosphate → 3-(imidazol-4-yl)-2-oxopropyl dihydrogen phosphate + H2O in the cytoplasm. imidazoleglycerol-phosphate dehydratase, encoded by HIS3 [YOR202W].
- 3-(imidazol-4-yl)-2-oxopropyl dihydrogen phosphate + L-glutamate → 2-oxoglutarate + L-histidinol phosphate in the cytoplasm. histidinol-phosphate transaminase, encoded by HIS5 [YIL116W].
- H2O + L-histidinol phosphate → L-histidinol + phosphate in the cytoplasm. histidinol-phosphatase, encoded by HIS2 [YFR025C].
- H2O + L-histidinol + 2 NAD → 3 H+ + L-histidine + 2 NADH in the cytoplasm. histidinol dehydrogenase, encoded by HIS4 [YCL030C].
- H2O + raffinose → D-fructose + melibiose in the cytoplasm. raffinose invertase, no gene assigned. model.S(612,2007) curated (PR #222)
- H2O + NAD + Imidazole-4-acetaldehyde ⇌ 2 H+ + NADH + Imidazole-4-acetate in the cytoplasm. Imidazole acetaldehyde:NAD+ oxidoreductase, encoded by HFD1 [YMR110C]. added after new annotation (PR #142) | model.S(601,3660) curated (PR #222)

Subsystem: Histidine metabolism